One subsystem of AGORA2 Escherichia coli KTE62, a genome-scale metabolic model of Escherichia coli KTE62, version 2.01: 4 reactions and 4 genes.

1. NADH:hydroxylamine oxidoreductase
   H2O + NAD+ + Ammonium <-> 2 H+ + Hydroxylamine + NADH  (cytosol)
   Genes: WP_000458817.1 or A1SW_RS16755

2. nitric oxide dioxygenase, EC 1.14.12.17
   NADH + 2 Nitric oxide + 2 O2 -> H+ + NAD+ + 2 Nitrate  (cytosol)
   Genes: 1182669.3.3401_88.peg

3. nitric oxide dioxygenase, EC 1.14.12.17
   NADPH + 2 Nitric oxide + 2 O2 -> H+ + NADP+ + 2 Nitrate  (cytosol)
   Genes: 1182669.3.3401_88.peg

4. Ureidoglycolate hydrolase, EC 3.5.3.19
   H2O + 2 H+ + (-)-Ureidoglycolate -> CO2 + glyoxylate + 2 Ammonium  (cytosol)
   Genes: A1SW_RS18570

Subsystem: Nitrogen metabolism